L_lactis_NZ9000 (DriesClose/Validation-PaRMMoSaHN): icosapentaenoate biosynthesis III (8-desaturase, mammals)
Organism: an organism or community that the file does not name
33 reactions and 1 gene.

reaction | equation | compartment | EC | gene rule | PMID
Butanoate:CoA ligase (AMP-forming) | ATP + CoA + Butyrate -> PPi + H+ + AMP + Butyryl-CoA | cytosol | 6.2.1.2, 6.2.1.3 | KDHFCO_09475 | -
Palmitate:CoA ligase (AMP-forming) | ATP + CoA + Palmitate -> PPi + H+ + AMP + Palmitoyl-CoA | cytosol | 6.2.1.2, 6.2.1.3 | KDHFCO_09475 | -
FACOAL140(ISO) | ATP + CoA + fa1 -> PPi + AMP + fa1coa | cytosol | 6.2.1.2, 6.2.1.3 | KDHFCO_09475 | -
FACOAL150(anteiso) | ATP + CoA + fa4 -> PPi + AMP + fa4coa | cytosol | 6.2.1.2, 6.2.1.3 | KDHFCO_09475 | -
FACOAL150(ISO) | ATP + CoA + fa3 -> PPi + AMP + fa3coa | cytosol | 6.2.1.2, 6.2.1.3 | KDHFCO_09475 | -
FACOAL160(ISO) | ATP + CoA + fa6 -> PPi + AMP + fa6coa | cytosol | 6.2.1.2, 6.2.1.3 | KDHFCO_09475 | -
FACOAL170(anteiso) | ATP + CoA + fa12 -> PPi + AMP + fa12coa | cytosol | 6.2.1.2, 6.2.1.3 | KDHFCO_09475 | -
FACOAL170(ISO) | ATP + CoA + fa11 -> PPi + AMP + fa11coa | cytosol | 6.2.1.2, 6.2.1.3 | KDHFCO_09475 | -
acyl-coenzyme A ligase | ATP + CoA + Myristic acid -> PPi + H+ + AMP + Myristoyl-CoA | cytosol | 6.2.1.2, 6.2.1.3 | KDHFCO_09475 | -
fatty-acid-CoA ligase (decanoate transport via vectoral Co-A coupling) | ATP [cytosol] + CoA [cytosol] + H+ [extracellular space] + Decanoate [extracellular space] -> PPi [cytosol] + 2 H+ [cytosol] + AMP [cytosol] + Decanoyl-CoA [cytosol] | several | 6.2.1.2, 6.2.1.3 | KDHFCO_09475 | -
fatty-acid-CoA ligase (dodecanoate transport via vectoral Co-A coupling) | ATP [cytosol] + CoA [cytosol] + H+ [extracellular space] + ddca [extracellular space] -> PPi [cytosol] + 2 H+ [cytosol] + AMP [cytosol] + Lauroyl-CoA [cytosol] | several | 6.2.1.2, 6.2.1.3 | KDHFCO_09475 | -
fatty-acid-CoA ligase (tetradecanoate transport via vectoral Co-A coupling) | ATP [cytosol] + CoA [cytosol] + H+ [extracellular space] + Myristic acid [extracellular space] -> PPi [cytosol] + 2 H+ [cytosol] + AMP [cytosol] + Myristoyl-CoA [cytosol] | several | 6.2.1.2, 6.2.1.3 | KDHFCO_09475 | -
fatty-acid-CoA ligase (tetradecenoate transport via vectoral Co-A coupling) | ATP [cytosol] + CoA [cytosol] + H+ [extracellular space] + tetradecenoate [extracellular space] -> PPi [cytosol] + H+ [cytosol] + AMP [cytosol] + Tetradecenoyl-CoA [cytosol] | several | 6.2.1.2, 6.2.1.3 | KDHFCO_09475 | -
fatty-acid-CoA ligase (hexadecanoate transport via vectoral Co-A coupling) | ATP [cytosol] + CoA [cytosol] + H+ [extracellular space] + Palmitate [extracellular space] -> PPi [cytosol] + 2 H+ [cytosol] + AMP [cytosol] + Palmitoyl-CoA [cytosol] | several | 6.2.1.2, 6.2.1.3 | KDHFCO_09475 | -
fatty-acid-CoA ligase (hexadecenoate transport via vectoral Co-A coupling) | ATP [cytosol] + CoA [cytosol] + H+ [extracellular space] + hexadecenoate [extracellular space] -> PPi [cytosol] + H+ [cytosol] + AMP [cytosol] + Hexadecenoyl-CoA [cytosol] | several | 6.2.1.2, 6.2.1.3 | KDHFCO_09475 | -
fatty-acid-CoA ligase (octadecanoate transport via vectoral Co-A coupling) | ATP [cytosol] + CoA [cytosol] + H+ [extracellular space] + ocdca [extracellular space] -> PPi [cytosol] + 2 H+ [cytosol] + AMP [cytosol] + strcoa [cytosol] | several | 6.2.1.2, 6.2.1.3 | KDHFCO_09475 | -
fatty-acid-CoA ligase (octadecenoate transport via vectoral Co-A coupling) | ATP [cytosol] + CoA [cytosol] + H+ [extracellular space] + octadecenoate [extracellular space] -> PPi [cytosol] + H+ [cytosol] + AMP [cytosol] + Octadecenoyl-CoA [cytosol] | several | 6.2.1.2, 6.2.1.3 | KDHFCO_09475 | -
fatty-acid-CoA ligase (hexanoate transport via vectoral Co-A coupling) | ATP [cytosol] + CoA [cytosol] + H+ [extracellular space] + Hexanoate [extracellular space] -> PPi [cytosol] + 2 H+ [cytosol] + AMP [cytosol] + Hexanoyl-CoA [cytosol] | several | 6.2.1.2, 6.2.1.3 | KDHFCO_09475 | -
fatty-acid-CoA ligase (octanoate transport via vectoral Co-A coupling) | ATP [cytosol] + CoA [cytosol] + H+ [extracellular space] + octanoate [extracellular space] -> PPi [cytosol] + 2 H+ [cytosol] + AMP [cytosol] + Octanoyl-CoA [cytosol] | several | 6.2.1.2, 6.2.1.3 | KDHFCO_09475 | -
octanoyl-CoA ligase | ATP + CoA + octanoate -> PPi + H+ + AMP + Octanoyl-CoA | cytosol | 6.2.1.2, 6.2.1.3 | KDHFCO_09475 | -
fatty-acid--CoA ligase (octadecynoate) | ATP + CoA + octadecynoate -> PPi + AMP + Octadecynoyl-CoA | cytosol | 6.2.1.2, 6.2.1.3 | KDHFCO_09475 | -
acyl-coenzyme A ligase | ATP + CoA + ocdca -> PPi + H+ + AMP + strcoa | cytosol | 6.2.1.2, 6.2.1.3 | KDHFCO_09475 | -
acyl-coenzyme A ligase | ATP + CoA + ddca -> PPi + H+ + AMP + Lauroyl-CoA | cytosol | 6.2.1.2, 6.2.1.3 | KDHFCO_09475 | -
fatty-acid--CoA ligase (decanoate), peroxisomal | ATP + CoA + Decanoate -> PPi + H+ + AMP + Decanoyl-CoA | cytosol | 6.2.1.2, 6.2.1.3 | KDHFCO_09475 | -
fatty-acid--CoA ligase (Iso-C16:1) | ATP + CoA + Fatty acid (Iso-C16:1) <-> PPi + H+ + AMP + Iso-C16:1 CoA | cytosol | 6.2.1.2, 6.2.1.3 | KDHFCO_09475 | -
fatty-acid--CoA ligase (anteiso-C17:1) | ATP + CoA + Fatty acid (Anteiso-C17:1) <-> PPi + H+ + AMP + Anteiso-C17:1 CoA | cytosol | 6.2.1.2, 6.2.1.3 | KDHFCO_09475 | -
fatty-acid--CoA ligase (Iso-C17:1) | ATP + CoA + Fatty acid (Iso-C17:1) <-> PPi + H+ + AMP + Iso-C17:1 CoA | cytosol | 6.2.1.2, 6.2.1.3 | KDHFCO_09475 | -
fatty-acid--CoA ligase (Iso-C14:0) | ATP + CoA + fa1 -> PPi + AMP + Iso-C14:0 CoA | cytosol | 6.2.1.2, 6.2.1.3 | KDHFCO_09475 | -
fatty-acid--CoA ligase (anteiso-C15:0) | ATP + CoA + fa4 -> PPi + AMP + Anteiso-C15:0 CoA | cytosol | 6.2.1.2, 6.2.1.3 | KDHFCO_09475 | -
fatty-acid--CoA ligase (Iso-C15:0) | ATP + CoA + fa3 -> PPi + AMP + Iso-C15:0 CoA | cytosol | 6.2.1.2, 6.2.1.3 | KDHFCO_09475 | -
fatty-acid--CoA ligase (Iso-C16:0) | ATP + CoA + fa6 -> PPi + AMP + Iso-C16:0 CoA | cytosol | 6.2.1.2, 6.2.1.3 | KDHFCO_09475 | -
fatty-acid--CoA ligase (Iso-C17:0) | ATP + CoA + fa11 -> PPi + AMP + Iso-C17:0 CoA | cytosol | 6.2.1.2, 6.2.1.3 | KDHFCO_09475 | -
acyl coa transferase (c18:1(c9)) | ATP + CoA + Oleate -> PPi + H+ + AMP + cis-octadec-9-enoyl-coa | cytosol | 6.2.1.2, 6.2.1.3 | KDHFCO_09475 | -